One subsystem of NT5013 (franciscozorrilla/melanie_screen_GEMs), a genome-scale metabolic model of an organism or community that the file does not name: 5 reactions and 7 genes.
The model file names no subsystems; reactions are grouped by the subsystem or pathway that their identifiers have in BiGG, VMH, KEGG or MetaCyc, so a group may be only a fragment of its pathway.

1. ATP synthase (four protons for one ATP) (periplasm), EC 3.6.3.14
   ADP [cytosol] + Phosphate [cytosol] + 4 H+ [periplasm] => ATP [cytosol] + 3 H+ [cytosol] + H2O [cytosol]
   Genes: NZ_CABKNR010000015_1_124

2. Calcium transport via ABC system, EC 3.6.3.8
   ATP [cytosol] + H2O [cytosol] + Calcium [extracellular space] => ADP [cytosol] + Calcium [cytosol] + H+ [cytosol] + Phosphate [cytosol]
   Genes: NZ_CABKNR010000011_1_732 or NZ_CABKNR010000016_1_296

3. Cytochrome oxidase bd (menaquinol-8: 2 protons) (periplasm)
   2 H+ [cytosol] + Menaquinol 8 [cytosol] + 0.5 O2 [cytosol] => H2O [cytosol] + Menaquinone 8 [cytosol] + 2 H+ [periplasm]
   Genes: NZ_CABKNR010000013_1_37

4. Cytochrome oxidase bd (plastocianine-8  2 protons) (periplasm)
   0.5 O2 + Plastoquinol => H2O + Plastoquinone  (periplasm)

5. Thioredoxin reductase (NADPH), EC 1.8.1.9
   H+ + Nicotinamide adenine dinucleotide phosphate - reduced + Oxidized thioredoxin => Nicotinamide adenine dinucleotide phosphate + Reduced thioredoxin  (cytosol)
   Genes: NZ_CABKNR010000011_1_2 or NZ_CABKNR010000011_1_734 or NZ_CABKNR010000011_1_737

Subsystem: Oxidative Phosphorylation